Pentose and glucuronate interconversions in Turicimonas muris (metagenomic species pangenome msp_0618)
Subsystem of Gut microbiome atlas model msp_0618, a genome-scale metabolic model of Turicimonas muris (metagenomic species pangenome msp_0618). It holds 5 reactions.
The model file names no subsystems; reactions are grouped by the subsystem or pathway that their identifiers have in BiGG, VMH, KEGG or MetaCyc, so a group may be only a fragment of its pathway.

- H2O + NADP + 2,5-Dioxopentanoate -> NADPH + 2-Oxoglutarate + 2 H+ in the cytosol. 2,5-dioxopentanoate:NADP+ 5-oxidoreductase (EC 1.2.1.26), no gene assigned.
- UTP + Glucose-1-phosphate <-> PPi + UDP-glucose in the cytosol. UTP:alpha-D-glucose-1-phosphate uridylyltransferase (EC 2.7.7.9), no gene assigned.
- ATP + D-Lyxulose -> ADP + D-Xylulose5-phosphate in the cytosol. ATP:D-xylulose 5-phosphotransferase (EC 2.7.1.17), no gene assigned.
- NADH + H+ + L-Arabinose -> NAD + L-Lyxitol in the cytosol. L-Arabitol:NAD+ 1-oxidoreductase (EC 1.1.1.21), no gene assigned.
- NADPH + H+ + L-Arabinose -> NADP + L-Lyxitol in the cytosol. L-Arabitol:NADP+ 1-oxidoreductase (EC 1.1.1.21), no gene assigned.